Glycine, serine, alanine, and threonine metabolism in Acinetobacter baumannii AB TG2030
Subsystem of AGORA2 Acinetobacter baumannii AB TG2030, a genome-scale metabolic model of Acinetobacter baumannii AB TG2030, version 2.01. It holds 22 reactions and 26 genes.

reaction | equation | compartment | EC | gene rule | PMID
AACTOOR: Aminoacetone:Oxygen Oxidoreductase (Deaminating) (Flavin-Containing) | ammonioacetone + H2O + O2 -> Hydrogen peroxide + methylglyoxal + Ammonium | cytosol | 1.4.3.21, 1.4.3.4, 1.4.3.6 | B776_RS0109180 | -
ASPKi: aspartate kinase, irreversible | L-aspartate + ATP -> 4-Phospho-L-aspartate + ADP | cytosol | - | 1221279.3.924.peg | -
ASAD: aspartate-semialdehyde dehydrogenase | L-Aspartate 4-semialdehyde + NADP+ + phosphate <-> 4-Phospho-L-aspartate + H+ + NADPH | cytosol | 1.2.1.11 | 1221279.3.1355_2.peg | -
CHOLD: choline dehydrogenase | Choline + NAD+ -> betaine aldehyde + H+ + NADH | cytosol | 1.1.1.-, 1.1.1.1 | B776_RS0100985 | -
BETALDHx: betaine-aldehyde dehydrogenase | betaine aldehyde + H2O + NAD+ -> glycine betaine + 2 H+ + NADH | cytosol | 1.2.1.8 | B776_RS0100990 | -
BETALDHy: betaine-aldehyde dehydrogenase | betaine aldehyde + H2O + NADP+ -> glycine betaine + 2 H+ + NADPH | cytosol | 1.2.1.8 | B776_RS0100990 | -
D_PROHOX: pro-D[c]:oxygen oxidoreductase (deaminating) | O2 + D-proline -> 1-pyrroline-2-carboxylate + Hydrogen peroxide + H+ | cytosol | 1.4.3.3 | B776_RS0116460 | -
GLYD: glycerate dehydrogenase | H+ + 3-hydroxypyruvate + NADH <-> D-glycerate + NAD+ | cytosol | 1.1.1.29 | B776_RS0116550 | -
GLYDy: Glycerate dehydrogenase (NADP) | H+ + 3-hydroxypyruvate + NADPH <-> D-glycerate + NADP+ | cytosol | 1.1.1.79, 1.1.1.81 | B776_RS0116550 | -
HSDx: homoserine dehydrogenase (NADH) | L-homoserine + NAD+ <-> L-Aspartate 4-semialdehyde + H+ + NADH | cytosol | 1.1.1.3 | 1221279.3.1085.peg or 1221279.3.861.peg | -
HSDy: homoserine dehydrogenase (NADPH) | L-homoserine + NADP+ <-> L-Aspartate 4-semialdehyde + H+ + NADPH | cytosol | 1.1.1.3 | 1221279.3.1085.peg or 1221279.3.861.peg | -
HSK: homoserine kinase | ATP + L-homoserine -> ADP + H+ + O-phosphonato-L-homoserine(2-) | cytosol | 2.7.1.39 | 1221279.3.2396_6.peg | -
THRS: Threonine Synthase | H2O + O-phosphonato-L-homoserine(2-) -> phosphate + L-threonine | cytosol | 4.2.3.1 | 1221279.3.1084.peg | -
THRD_L: L-Threonine Deaminase | L-threonine -> 2-Oxobutanoate + Ammonium | cytosol | 4.3.1.19 | 1221279.3.117_3.peg or 1221279.3.1925_1.peg or 1221279.3.3296_2.peg | -
PGCDr: 3-Phospho-D-glycerateNAD+ 2-oxidoreductase | 3-Phospho-D-glycerate + NAD+ <-> 3-phosphonatooxypyruvate(3-) + H+ + NADH | cytosol | 1.1.1.95 | B776_RS0112985 | -
PSERT: Phosphoserine Transaminase | 3-phosphonatooxypyruvate(3-) + L-glutamate -> 2-Oxoglutarate + O-Phospho-L-serine | cytosol | 2.6.1.52 | 1221279.3.785_2.peg | -
PSP_L: Phosphoserine Phosphatase (L-Serine) | H2O + O-Phospho-L-serine -> phosphate + L-serine | cytosol | 3.1.3.3 | 1221279.3.1340_4.peg or 1221279.3.1943_4.peg or 1221279.3.2593_4.peg or 1221279.3.641_4.peg or 1221279.3.698_4.peg | -
GHMT2r: Glycine Hydroxymethyltransferase, Reversible | L-serine + 5,6,7,8-Tetrahydrofolate <-> Glycine + H2O + 5,10-Methylenetetrahydrofolate | cytosol | 2.1.2.1 | 1221279.3.3212.peg | -
GCCa: glycine-cleavage complex | Glycine + H+ + Lipoylprotein -> S-Aminomethyldihydrolipoylprotein + CO2 | cytosol | 1.4.4.2 | B776_RS0118130 | -
GCCb: glycine cleavage complex | S-Aminomethyldihydrolipoylprotein + 5,6,7,8-Tetrahydrofolate -> Dihydrolipolprotein + 5,10-Methylenetetrahydrofolate + Ammonium | cytosol | 2.1.2.10 | unknown gene and B776_RS0111340 | -
GCCc: glycine-cleavage complex | Dihydrolipolprotein + NAD+ -> H+ + Lipoylprotein + NADH | cytosol | 1.8.1.4 | B776_RS0102175 or (B776_RS0111340 and B776_RS0118130) or (B776_RS0111340 and unknown genes | -
SERD_D: d_Serine deaminase | D-serine -> Ammonium + Pyruvate | cytosol | 4.3.1.18 | B776_RS0114560 | -